One subsystem of AGORA 1.03 Butyrivibrio crossotus DSM 2876, a genome-scale metabolic model of Butyrivibrio crossotus DSM 2876: 102 reactions and 111 genes.

reaction | equation | compartment | EC | gene rule | PMID
Demand for ATP, Cytosolic | ATP + H2O -> ADP + H+ + phosphate | cytosol | - | - | -
exchange reaction for Pyridoxamine | Pyridoxamine <-> | extracellular space | - | 511680.4.peg.1693 | -
exchange reaction for Pyridoxal | Pyridoxal <-> | extracellular space | - | 511680.4.peg.1693 | -
exchange reaction for Pyridoxine | Pyridoxine <-> | extracellular space | - | 511680.4.peg.1693 | -
DNA replication | -> DNA replication | cytosol | - | 511680.4.peg.1326 or 511680.4.peg.1601 or 511680.4.peg.1616 or (511680.4.peg.1642 and 511680.4.peg.1643) or 511680.4.peg.1669 or 511680.4.peg.181 or 511680.4.peg.1880 or 511680.4.peg.1902 or 511680.4.peg.1948 or 511680.4.peg.2349 or (511680.4.peg.273 and 511680.4.peg.643) or 511680.4.peg.325 or (511680.4.peg.356 and 511680.4.peg.357) or (511680.4.peg.41 and 511680.4.peg.716) or (511680.4.peg.683 and 511680.4.peg.684 and 511680.4.peg.687 and 511680.4.peg.688) or 511680.4.peg.824 or (511680.4.peg.855 and 511680.4.peg.859) | -
Protein biosynthesis | -> Protein biosynthesis | cytosol | - | 511680.4.peg.1066 and 511680.4.peg.1067 and 511680.4.peg.1068 and 511680.4.peg.1069 and 511680.4.peg.1157 and 511680.4.peg.1158 and 511680.4.peg.1163 and 511680.4.peg.1165 and 511680.4.peg.1166 and 511680.4.peg.1167 and 511680.4.peg.1168 and 511680.4.peg.1175 and 511680.4.peg.1176 and 511680.4.peg.1177 and 511680.4.peg.1178 and 511680.4.peg.1179 and 511680.4.peg.1180 and 511680.4.peg.1181 and 511680.4.peg.1182 and 511680.4.peg.1183 and 511680.4.peg.1184 and 511680.4.peg.1185 and 511680.4.peg.1186 and 511680.4.peg.1187 and 511680.4.peg.1188 and 511680.4.peg.1189 and 511680.4.peg.1190 and 511680.4.peg.1191 and 511680.4.peg.1192 and 511680.4.peg.1193 and 511680.4.peg.1194 and 511680.4.peg.1195 and 511680.4.peg.127 and 511680.4.peg.129 and 511680.4.peg.1314 and 511680.4.peg.1471 and 511680.4.peg.152 and 511680.4.peg.1554 and 511680.4.peg.1555 and 511680.4.peg.1659 and 511680.4.peg.1667 and 511680.4.peg.1737 and 511680.4.peg.1738 and 511680.4.peg.1759 and 511680.4.peg.1760 and 511680.4.peg.1784 and 511680.4.peg.1905 and 511680.4.peg.1998 and 511680.4.peg.2068 and 511680.4.peg.230 and 511680.4.peg.27 and 511680.4.peg.278 and 511680.4.peg.323 and 511680.4.peg.34 and 511680.4.peg.377 and 511680.4.peg.412 and 511680.4.peg.413 and 511680.4.peg.416 and 511680.4.peg.417 and 511680.4.peg.418 and 511680.4.peg.422 and 511680.4.peg.45 and 511680.4.peg.668 and 511680.4.peg.682 and 511680.4.peg.749 and 511680.4.peg.774 and 511680.4.peg.787 and 511680.4.peg.832 and 511680.4.peg.856 and 511680.4.peg.858 and 511680.4.peg.860 and 511680.4.peg.916 and 511680.4.peg.917 and 511680.4.peg.938 and 511680.4.peg.956 | -
RNA transcription | -> RNA transcription | cytosol | - | 511680.4.peg.1164 and 511680.4.peg.1463 and 511680.4.peg.1615 and 511680.4.peg.31 and 511680.4.peg.414 and 511680.4.peg.415 and 511680.4.peg.42 and 511680.4.peg.681 and 511680.4.peg.710 and 511680.4.peg.786 | -
Boundary reactions, cytosol, both ways: 4,5-dihydroxy-2,3-pentanedione; Produced biomass.
Boundary reactions, cytosol, leaves the system: teichuronic acid (GlcA + GalNac, 45 repeating unit).
Boundary reactions, extracellular space, both ways: meso-2,6-Diaminoheptanedioate; chenodeoxycholate; Tyr-194 of apo-glycogenin protein (primer for glycogen synthesis); acetate; acetaldehyde; L-alanine; L-alanylglycine; L-alanyl-L-histidine; L-alanyl-L-threonine; L-arabinose; Arsenobetaine; L-asparagine; arsenite; arsenate; L-aspartate(1-); Biotin; butyrate; calcium(2+); Cadmium; L-cysteinylglycine; Cholate; Chloride; carbon dioxide; Co2+; Cu2+; L-cysteine; glycochenodeoxycholate; 2-deoxy-D-ribose; ethanol; Fe2+; Fe3+; Formate; D-Fructose; D-Galactose; glycocholate; D-glucose; L-glutamate(1-); Glycine; Glycyl-L-aspartate; glycine betaine; Glycerol 3-phosphate; glycogen, structure 2 (glycogenin-1,6-{7[1,4-Glc], 4[1,4-Glc]}); glycogen, structure 4 (glycogenin-1,6-{2[1,4-Glc], [1,4-Glc]}); glycogen, structure 5 (glycogenin-2[1,4-Glc]); proton; Water; Hg2+; L-histidine; Hypoxanthine; L-isoleucine; potassium; (R)-lactate; (S)-lactate; Lactose; L-leucine; L-lysinium(1+); Maltose; Maltohexaose; maltotriose; D-Methionine; L-methionine; L-methionine-R-sulfoxide; L-Methionine Sulfoxide; magnesium; Mn2+; Sodium; Nicotinate; Ammonium; NMN; Nitrate; O2; Lead; hydrogenphosphate; (R)-Pantothenate; L-proline; Putrescine; D-ribose; Riboflavin; sulfate; Spermidine; starch, structure 1 (1,6-{7[1,4-Glc], 4[1,4-Glc]}); starch, structure 2 (1,6-{2[1,4-Glc], [1,4-Glc]}); Taurine; taurocholate; taurochenodeoxycholate; L-threonine; uracil; Urea; L-valine; Xanthine; aldehydo-D-xylose; Zinc.

Genes: 511680.4.peg.1693, 511680.4.peg.1326, 511680.4.peg.1601, 511680.4.peg.1616, 511680.4.peg.1642, 511680.4.peg.1643, 511680.4.peg.1669, 511680.4.peg.181, 511680.4.peg.1880, 511680.4.peg.1902, 511680.4.peg.1948, 511680.4.peg.2349, 511680.4.peg.273, 511680.4.peg.643, 511680.4.peg.325, 511680.4.peg.356, 511680.4.peg.357, 511680.4.peg.41, 511680.4.peg.716, 511680.4.peg.683, 511680.4.peg.684, 511680.4.peg.687, 511680.4.peg.688, 511680.4.peg.824, 511680.4.peg.855, 511680.4.peg.859, 511680.4.peg.1066, 511680.4.peg.1067, 511680.4.peg.1068, 511680.4.peg.1069, 511680.4.peg.1157, 511680.4.peg.1158, 511680.4.peg.1163, 511680.4.peg.1165, 511680.4.peg.1166, 511680.4.peg.1167, 511680.4.peg.1168, 511680.4.peg.1175, 511680.4.peg.1176, 511680.4.peg.1177, 511680.4.peg.1178, 511680.4.peg.1179, 511680.4.peg.1180, 511680.4.peg.1181, 511680.4.peg.1182, 511680.4.peg.1183, 511680.4.peg.1184, 511680.4.peg.1185, 511680.4.peg.1186, 511680.4.peg.1187, 511680.4.peg.1188, 511680.4.peg.1189, 511680.4.peg.1190, 511680.4.peg.1191, 511680.4.peg.1192, 511680.4.peg.1193, 511680.4.peg.1194, 511680.4.peg.1195, 511680.4.peg.127, 511680.4.peg.129, 511680.4.peg.1314, 511680.4.peg.1471, 511680.4.peg.152, 511680.4.peg.1554, 511680.4.peg.1555, 511680.4.peg.1659, 511680.4.peg.1667, 511680.4.peg.1737, 511680.4.peg.1738, 511680.4.peg.1759, 511680.4.peg.1760, 511680.4.peg.1784, 511680.4.peg.1905, 511680.4.peg.1998, 511680.4.peg.2068, 511680.4.peg.230, 511680.4.peg.27, 511680.4.peg.278, 511680.4.peg.323, 511680.4.peg.34, 511680.4.peg.377, 511680.4.peg.412, 511680.4.peg.413, 511680.4.peg.416, 511680.4.peg.417, 511680.4.peg.418, 511680.4.peg.422, 511680.4.peg.45, 511680.4.peg.668, 511680.4.peg.682, 511680.4.peg.749, 511680.4.peg.774, 511680.4.peg.787, 511680.4.peg.832, 511680.4.peg.856, 511680.4.peg.858, 511680.4.peg.860, 511680.4.peg.916, 511680.4.peg.917, 511680.4.peg.938, 511680.4.peg.956, 511680.4.peg.1164, 511680.4.peg.1463, 511680.4.peg.1615, 511680.4.peg.31, 511680.4.peg.414, 511680.4.peg.415, 511680.4.peg.42, 511680.4.peg.681, 511680.4.peg.710, 511680.4.peg.786

Subsystem: Exchange/demand reaction